Reactions with no subsystem in an organism or community that the file does not name (part 1 of 2)
Subsystem of iCTH665 (maranasgroup/iCTH669), a genome-scale metabolic model of an organism or community that the file does not name. It holds 68 reactions and 123 genes.

1. 2-Acetolactate pyruvate-lyase (carboxylating) (APL), EC 2.2.1.6
   2 Hydroxyethyl ThPP c + Pyruvate_c => ALCTT_c + TPP_c  (cytosol)
   Genes: GenBank_acetolactate_synthase,_large_subunit,_biosynthetic_type_Clo1313_0099 or GenBank_acetolactate_synthase,_small_subunit_Clo1313_0100 or GenBank_acetolactate_synthase,_large_subunit,_biosynthetic_type_Clo1313_0305

2. CTP:tRNA cytidylyltransferase (TRNACTPAT), EC 2.7.7.72
   CTP_c + cpd28576_c => PPi_c + trnacyt  (cytosol)
   Genes: GenBank_polynucleotide_adenylyltransferase/metal_dependent_phosphohydrolase_Clo1313_0859 or GenBank_CBS_domain_containing_protein_Clo1313_1539

3. C. therm biomass objective function for cellulose grown cultures, other components (other_biomass)
   0.745271 K plus c + 0.107341 Mg_c + 0.0036403 Iron (Fe3+) + 0.00338162 Ca2 plus c + 0.0151798 Phosphate_c + 0.000968343 PPi_c + 0.0173092 NAD_c + 0.00499027 AMP_c + 0.0031965 ATP_c + 0.00274462 ADP_c + 0.00109578 CMP_c + 0.00100075 NADP_c + 0.000578699 CTP_c + 0.000564103 GMP_c + 0.000462947 GTP_c + 0.000277048 CDP_c + 0.000224862 NADPH_c + 0.000209928 GTP_c + 0.00364719 glycerol teichoic acid unlinked unsubstituted + 0.00236238 Alanyl-glycerol teichoic acid + 0.00183095 glycerol teichoic acid unlinked glucose substituted + 0.00314474 minor teichoic acid (tcam, acetylgalactosamine glucose phosphate) => biomass sub-pseudometabolite, all other components  (cytosol)
   Genes: GenBank_glycoside_hydrolase_family_9_Clo1313_1396 or GenBank_Carbohydrate_binding_family_6_Clo1313_2856 or GenBank_cellulosome_anchoring_protein_cohesin_region_Clo1313_0627 or GenBank_glycoside_hydrolase_family_9_Clo1313_1809 or GenBank_glycoside_hydrolase_family_9_Clo1313_1788 or GenBank_glycoside_hydrolase_family_11_Clo1313_0521 or GenBank_Dockerin_type_1_Clo1313_2202 or GenBank_glycoside_hydrolase_family_8_Clo1313_1960 or GenBank_glycoside_hydrolase_family_9_Clo1313_2189 or GenBank_Dockerin_type_1_Clo1313_1587 or GenBank_cellulosome_anchoring_protein_cohesin_region_Clo1313_0628 or GenBank_glycoside_hydrolase_family_9_Clo1313_1603 or GenBank_glycoside_hydrolase_family_5_Clo1313_1425 or GenBank_Dockerin_type_1_Clo1313_0851 or GenBank_glycoside_hydrolase_family_48_Clo1313_2747 or GenBank_glycoside_hydrolase_family_9_Clo1313_1477 or GenBank_Dockerin_type_1_Clo1313_0399 or GenBank_cellulosome_anchoring_protein_cohesin_region_Clo1313_1487 or GenBank_cellulosome_anchoring_protein_cohesin_region_Clo1313_0629 or GenBank_glycoside_hydrolase_family_18_Clo1313_1959 or GenBank_glycoside_hydrolase_family_9_Clo1313_0400 or GenBank_glycoside_hydrolase_family_9_Clo1313_1694 or GenBank_glycoside_hydrolase_family_5_Clo1313_1701 or GenBank_glycoside_hydrolase_family_9_Clo1313_1808 or GenBank_glycoside_hydrolase_family_16_Clo1313_2022 or GenBank_glycoside_hydrolase_family_10_Clo1313_2530 or GenBank_glycoside_hydrolase_family_9_Clo1313_1955 or GenBank_glycosyl_hydrolase_53_domain_protein_Clo1313_0849 or GenBank_glycoside_hydrolase_family_10_Clo1313_2635 or GenBank_glycoside_hydrolase_family_5_Clo1313_1816 or GenBank_glycoside_hydrolase_family_5_Clo1313_0413 or GenBank_glycoside_hydrolase_family_9_Clo1313_1659 or GenBank_glycoside_hydrolase_family_9_Clo1313_1604 or GenBank_coagulation_factor_5/8_type_domain_protein_Clo1313_1398 or GenBank_glycoside_hydrolase_family_9_Clo1313_0350 or GenBank_Dockerin_type_1_Clo1313_0135 or GenBank_glycoside_hydrolase_family_10_Clo1313_0177 or GenBank_glycoside_hydrolase_family_9_Clo1313_0349 or GenBank_Glucan_endo__1,3__beta__D__glucosidase_Clo1313_0397 or GenBank_Dockerin_type_1_Clo1313_0420 or GenBank_glycoside_hydrolase_family_18_Clo1313_0436 or GenBank_Dockerin_type_1_Clo1313_0685 or GenBank_Dockerin_type_1_Clo1313_1300 or GenBank_glycoside_hydrolase_family_10_Clo1313_1305 or GenBank_glycoside_hydrolase_family_81_Clo1313_1564 or GenBank_glycoside_hydrolase_family_13_domain_protein_Clo1313_1588 or GenBank_Dockerin_type_1_Clo1313_1786 or GenBank_type_3a_cellulose__binding_domain_protein_Clo1313_1817 or GenBank_glycoside_hydrolase_family_3_domain_protein_Clo1313_1904 or GenBank_type_3a_cellulose__binding_domain_protein_Clo1313_1958 or GenBank_type_3a_cellulose__binding_domain_protein_Clo1313_1962 or GenBank_Spore_coat_protein_CotH_Clo1313_1990 or GenBank_Dockerin_type_1_Clo1313_2122 or GenBank_type_3a_cellulose__binding_domain_protein_Clo1313_2173 or GenBank_Spore_coat_protein_CotH_Clo1313_2188 or GenBank_glycoside_hydrolase_family_5_Clo1313_2233 or GenBank_glycoside_hydrolase_15__related_protein_Clo1313_2460 or GenBank_Dockerin_type_1_Clo1313_2564 or GenBank_Dockerin_type_1_Clo1313_2693 or GenBank_glycoside_hydrolase_family_10_Clo1313_2777 or GenBank_Carbohydrate_binding_family_6_Clo1313_2793 or GenBank_glycoside_hydrolase_family_43_Clo1313_2794 or GenBank_glycoside_hydrolase_family_5_Clo1313_2805 or GenBank_glucosyl_hydrolase_family_protein_Clo1313_2826 or GenBank_Dockerin_type_1_Clo1313_2944

4. C. therm biomass objective function for cellulose grown cultures (BIOMASS), EC 2.7.7.7, 5.6.2.2
   biomass sub-pseudometabolite, all other components + biomass sub-pseudometabolite, glycogen component + biomass sub-pseudometabolite, lipid component + biomass sub-pseudometabolite, neucleic acid component + biomass sub-pseudometabolite, protein component + 42.6517 H2O_c + 42.6517 ATP_c => 42.6517 ADP_c + 42.6517 H plus c + 42.6517 Phosphate_c + biomass pseudometabolite  (cytosol)
   Genes: GenBank_glycoside_hydrolase_family_9_Clo1313_1396 or GenBank_Carbohydrate_binding_family_6_Clo1313_2856 or GenBank_cellulosome_anchoring_protein_cohesin_region_Clo1313_0627 or GenBank_glycoside_hydrolase_family_9_Clo1313_1809 or GenBank_glycoside_hydrolase_family_9_Clo1313_1788 or GenBank_glycoside_hydrolase_family_11_Clo1313_0521 or GenBank_Dockerin_type_1_Clo1313_2202 or GenBank_glycoside_hydrolase_family_8_Clo1313_1960 or GenBank_glycoside_hydrolase_family_9_Clo1313_2189 or GenBank_Dockerin_type_1_Clo1313_1587 or GenBank_cellulosome_anchoring_protein_cohesin_region_Clo1313_0628 or GenBank_glycoside_hydrolase_family_9_Clo1313_1603 or GenBank_glycoside_hydrolase_family_5_Clo1313_1425 or GenBank_Dockerin_type_1_Clo1313_0851 or GenBank_glycoside_hydrolase_family_48_Clo1313_2747 or GenBank_glycoside_hydrolase_family_9_Clo1313_1477 or GenBank_Dockerin_type_1_Clo1313_0399 or GenBank_cellulosome_anchoring_protein_cohesin_region_Clo1313_1487 or GenBank_cellulosome_anchoring_protein_cohesin_region_Clo1313_0629 or GenBank_glycoside_hydrolase_family_18_Clo1313_1959 or GenBank_glycoside_hydrolase_family_9_Clo1313_0400 or GenBank_glycoside_hydrolase_family_9_Clo1313_1694 or GenBank_glycoside_hydrolase_family_5_Clo1313_1701 or GenBank_glycoside_hydrolase_family_9_Clo1313_1808 or GenBank_glycoside_hydrolase_family_16_Clo1313_2022 or GenBank_glycoside_hydrolase_family_10_Clo1313_2530 or GenBank_glycoside_hydrolase_family_9_Clo1313_1955 or GenBank_glycosyl_hydrolase_53_domain_protein_Clo1313_0849 or GenBank_glycoside_hydrolase_family_10_Clo1313_2635 or GenBank_glycoside_hydrolase_family_5_Clo1313_1816 or GenBank_glycoside_hydrolase_family_5_Clo1313_0413 or GenBank_glycoside_hydrolase_family_9_Clo1313_1659 or GenBank_glycoside_hydrolase_family_9_Clo1313_1604 or GenBank_coagulation_factor_5/8_type_domain_protein_Clo1313_1398 or GenBank_glycoside_hydrolase_family_9_Clo1313_0350 or GenBank_Dockerin_type_1_Clo1313_0135 or GenBank_glycoside_hydrolase_family_10_Clo1313_0177 or GenBank_glycoside_hydrolase_family_9_Clo1313_0349 or GenBank_Glucan_endo__1,3__beta__D__glucosidase_Clo1313_0397 or GenBank_Dockerin_type_1_Clo1313_0420 or GenBank_glycoside_hydrolase_family_18_Clo1313_0436 or GenBank_Dockerin_type_1_Clo1313_0685 or GenBank_Dockerin_type_1_Clo1313_1300 or GenBank_glycoside_hydrolase_family_10_Clo1313_1305 or GenBank_glycoside_hydrolase_family_81_Clo1313_1564 or GenBank_glycoside_hydrolase_family_13_domain_protein_Clo1313_1588 or GenBank_Dockerin_type_1_Clo1313_1786 or GenBank_type_3a_cellulose__binding_domain_protein_Clo1313_1817 or GenBank_glycoside_hydrolase_family_3_domain_protein_Clo1313_1904 or GenBank_type_3a_cellulose__binding_domain_protein_Clo1313_1958 or GenBank_type_3a_cellulose__binding_domain_protein_Clo1313_1962 or GenBank_Spore_coat_protein_CotH_Clo1313_1990 or GenBank_Dockerin_type_1_Clo1313_2122 or GenBank_type_3a_cellulose__binding_domain_protein_Clo1313_2173 or GenBank_Spore_coat_protein_CotH_Clo1313_2188 or GenBank_glycoside_hydrolase_family_5_Clo1313_2233 or GenBank_glycoside_hydrolase_15__related_protein_Clo1313_2460 or GenBank_Dockerin_type_1_Clo1313_2564 or GenBank_Dockerin_type_1_Clo1313_2693 or GenBank_glycoside_hydrolase_family_10_Clo1313_2777 or GenBank_Carbohydrate_binding_family_6_Clo1313_2793 or GenBank_glycoside_hydrolase_family_43_Clo1313_2794 or GenBank_glycoside_hydrolase_family_5_Clo1313_2805 or GenBank_glucosyl_hydrolase_family_protein_Clo1313_2826 or GenBank_Dockerin_type_1_Clo1313_2944

5. Acetaldehyde dehydrogenase (acetylating), NADPH-using (ACALDy)
   Acetyl CoA c + H plus c + NADPH_c => Acetaldehyde_c + CoA_c + NADP_c  (cytosol)
   Genes: GenBank_iron__containing_alcohol_dehydrogenase_Clo1313_1798

6. 3-hydroxypropionyl-CoA synthetase (ADP-forming) (HPS), EC 3.1.2.4, 6.2.1.-
   Hydracrylic acid c + ATP_c + CoA_c => 3 Hydroxypropanoyl CoA c + ADP_c + Phosphate_c  (cytosol)
   Genes: GenBank_AMP__dependent_synthetase_and_ligase_Clo1313_2099 or GenBank_AMP__dependent_synthetase_and_ligase_Clo1313_1994 or GenBank_AMP__dependent_synthetase_and_ligase_Clo1313_0677 or GenBank_amino_acid_adenylation_domain_protein_Clo1313_2577

7. cellodextrin phosphorylase, cellohexaose cleaving (CEPA5), EC 2.4.1.49
   Cellohexaose_c + Phosphate_c => Cellopentaose_c + Glucose 1 phosphate c  (cytosol)
   Genes: GenBank_alpha__glucan_phosphorylase_Clo1313_1867

8. cellodextrin phosphorylase, cellopentaose cleaving (CEPA4), EC 2.4.1.49
   Cellopentaose_c + Phosphate_c => Cellotetraose_c + Glucose 1 phosphate c  (cytosol)
   Genes: GenBank_alpha__glucan_phosphorylase_Clo1313_1867

9. cellodextrin phosphorylase, cellotetraose cleaving (CEPA3), EC 2.4.1.49
   Cellotetraose_c + Phosphate_c => Cellotriose_c + Glucose 1 phosphate c  (cytosol)
   Genes: GenBank_alpha__glucan_phosphorylase_Clo1313_1867

10. cellodextrin phosphorylase, cellotriose cleaving (CEPA2), EC 2.4.1.49
   Cellotriose_c + Phosphate_c => CELB_c + Glucose 1 phosphate c  (cytosol)
   Genes: GenBank_alpha__glucan_phosphorylase_Clo1313_1867

11. Acyl-[acyl-carrier-protein] synthetase (3-Methylbutanoyl-CoA) (AACPS3MBUT)
   acyl carrier protein (ACP) + Isovaleryl CoA c <=> isovaleryl ACP c + CoA_c  (cytosol)

12. 3-Methylcrotonyl-[acp] reductase (MCACPR), EC 2.3.1.41
   3mb2cACP + H plus c + NADH_c <=> isovaleryl ACP c + NAD_c  (cytosol)

13. Branched chain C13 fatty acid synthesis (BC13FAS), EC 2.3.1.41
   isovaleryl ACP c + 11 H plus c + 4 Malonyl acyl carrierprotein c + 8 NADPH_c <=> 5 acyl carrier protein (ACP) + branchc13fa_c + 4 CO2_c + 3 H2O_c + 8 NADP_c  (cytosol)

14. 3-Methylcrotonyl-CoA: ACP transacylase (AACPS3MCR)
   Dimethylacryloyl CoA c + acyl carrier protein (ACP) <=> 3mb2cACP + CoA_c  (cytosol)

15. Branched chain C17 fatty acid synthesis (BC17FAS), EC 2.3.1.41
   isovaleryl ACP c + 17 H plus c + 6 Malonyl acyl carrierprotein c + 12 NADPH_c <=> 7 acyl carrier protein (ACP) + branchc17fa_c + 6 CO2_c + 5 H2O_c + 12 NADP_c  (cytosol)

16. Monoacyl Glyceride synthesis (MAGS), EC 2.3.1.15
   0.022 branchc13fa_c + 0.133 branchc17fa_c + 0.051 Decanoyl ACP c + Glycerol 3 phosphate c + 0.553 hexadecanoyl acp c + 0.062 Stearoyl acyl carrier protein c + 0.054 Myristoyl ACP c + 0.125 2E Hexadecenoyl acp c <=> 0.001 cpd11424_c + 0.845 acyl carrier protein (ACP)  (cytosol)

17. Diacyl Glyceride synthesis (DAGS), EC 2.3.1.15
   0.001 cpd11424_c + 0.022 branchc13fa_c + 0.133 branchc17fa_c + 0.051 Decanoyl ACP c + 0.553 hexadecanoyl acp c + 0.062 Stearoyl acyl carrier protein c + 0.054 Myristoyl ACP c + 0.125 2E Hexadecenoyl acp c <=> 0.845 acyl carrier protein (ACP) + 0.001 cpd11422_c  (cytosol)

18. DAGP Phosphatase (DAGP), EC 3.1.3.4
   H2O_c + 0.001 cpd11422_c => 0.001 1 2 Diacyl sn glycerol c + H plus c + Phosphate_c  (cytosol)

19. Glucosyl DAG synthesis (GDAGS)
   0.001 1 2 Diacyl sn glycerol c + 2 UDP glucose c <=> 0.001 diglucosyl-1,2 diacylglycerol + 4 H plus c + 2 UDP_c  (cytosol)

20. C. therm biomass objective function for cellulose grown cultures, lipid content (lipid_biomass)
   1.7425e-06 d-alanine substituted lipoteichoic acid + 6.60292e-07 glucose substituted lipoteichoic acid + 5.91188e-07 n-acetyl-d-glucosamine substituted lipoteichoic acid + 1.41267e-06 unsubstituted lipoteichoic acid + 8.4209e-06 monoglucosyldiglycerol + 1.09094e-05 diglucosyl-1,2 diacylglycerol + 6.5655e-06 triglucosyl-1,2 diacylglycerol + 1.06799e-06 Cardiolipin_c + 1.73704e-05 Phosphatidylglycerol_c + 2.11459e-06 3-O-L-Lysyl-1-O-phosphatidylglycerol + 5.52286e-05 phosphatidylethanolamine => biomass sub-pseudometabolite, lipid component  (cytosol)
   Genes: GenBank_glycoside_hydrolase_family_9_Clo1313_1396 or GenBank_Carbohydrate_binding_family_6_Clo1313_2856 or GenBank_cellulosome_anchoring_protein_cohesin_region_Clo1313_0627 or GenBank_glycoside_hydrolase_family_9_Clo1313_1809 or GenBank_glycoside_hydrolase_family_9_Clo1313_1788 or GenBank_glycoside_hydrolase_family_11_Clo1313_0521 or GenBank_Dockerin_type_1_Clo1313_2202 or GenBank_glycoside_hydrolase_family_8_Clo1313_1960 or GenBank_glycoside_hydrolase_family_9_Clo1313_2189 or GenBank_Dockerin_type_1_Clo1313_1587 or GenBank_cellulosome_anchoring_protein_cohesin_region_Clo1313_0628 or GenBank_glycoside_hydrolase_family_9_Clo1313_1603 or GenBank_glycoside_hydrolase_family_5_Clo1313_1425 or GenBank_Dockerin_type_1_Clo1313_0851 or GenBank_glycoside_hydrolase_family_48_Clo1313_2747 or GenBank_glycoside_hydrolase_family_9_Clo1313_1477 or GenBank_Dockerin_type_1_Clo1313_0399 or GenBank_cellulosome_anchoring_protein_cohesin_region_Clo1313_1487 or GenBank_cellulosome_anchoring_protein_cohesin_region_Clo1313_0629 or GenBank_glycoside_hydrolase_family_18_Clo1313_1959 or GenBank_glycoside_hydrolase_family_9_Clo1313_0400 or GenBank_glycoside_hydrolase_family_9_Clo1313_1694 or GenBank_glycoside_hydrolase_family_5_Clo1313_1701 or GenBank_glycoside_hydrolase_family_9_Clo1313_1808 or GenBank_glycoside_hydrolase_family_16_Clo1313_2022 or GenBank_glycoside_hydrolase_family_10_Clo1313_2530 or GenBank_glycoside_hydrolase_family_9_Clo1313_1955 or GenBank_glycosyl_hydrolase_53_domain_protein_Clo1313_0849 or GenBank_glycoside_hydrolase_family_10_Clo1313_2635 or GenBank_glycoside_hydrolase_family_5_Clo1313_1816 or GenBank_glycoside_hydrolase_family_5_Clo1313_0413 or GenBank_glycoside_hydrolase_family_9_Clo1313_1659 or GenBank_glycoside_hydrolase_family_9_Clo1313_1604 or GenBank_coagulation_factor_5/8_type_domain_protein_Clo1313_1398 or GenBank_glycoside_hydrolase_family_9_Clo1313_0350 or GenBank_Dockerin_type_1_Clo1313_0135 or GenBank_glycoside_hydrolase_family_10_Clo1313_0177 or GenBank_glycoside_hydrolase_family_9_Clo1313_0349 or GenBank_Glucan_endo__1,3__beta__D__glucosidase_Clo1313_0397 or GenBank_Dockerin_type_1_Clo1313_0420 or GenBank_glycoside_hydrolase_family_18_Clo1313_0436 or GenBank_Dockerin_type_1_Clo1313_0685 or GenBank_Dockerin_type_1_Clo1313_1300 or GenBank_glycoside_hydrolase_family_10_Clo1313_1305 or GenBank_glycoside_hydrolase_family_81_Clo1313_1564 or GenBank_glycoside_hydrolase_family_13_domain_protein_Clo1313_1588 or GenBank_Dockerin_type_1_Clo1313_1786 or GenBank_type_3a_cellulose__binding_domain_protein_Clo1313_1817 or GenBank_glycoside_hydrolase_family_3_domain_protein_Clo1313_1904 or GenBank_type_3a_cellulose__binding_domain_protein_Clo1313_1958 or GenBank_type_3a_cellulose__binding_domain_protein_Clo1313_1962 or GenBank_Spore_coat_protein_CotH_Clo1313_1990 or GenBank_Dockerin_type_1_Clo1313_2122 or GenBank_type_3a_cellulose__binding_domain_protein_Clo1313_2173 or GenBank_Spore_coat_protein_CotH_Clo1313_2188 or GenBank_glycoside_hydrolase_family_5_Clo1313_2233 or GenBank_glycoside_hydrolase_15__related_protein_Clo1313_2460 or GenBank_Dockerin_type_1_Clo1313_2564 or GenBank_Dockerin_type_1_Clo1313_2693 or GenBank_glycoside_hydrolase_family_10_Clo1313_2777 or GenBank_Carbohydrate_binding_family_6_Clo1313_2793 or GenBank_glycoside_hydrolase_family_43_Clo1313_2794 or GenBank_glycoside_hydrolase_family_5_Clo1313_2805 or GenBank_glucosyl_hydrolase_family_protein_Clo1313_2826 or GenBank_Dockerin_type_1_Clo1313_2944

21. Glucosyl-lipoteichoic acid synthesis (GLAS)
   24 CDPglycerol_c + 0.001 diglucosyl-1,2 diacylglycerol + 24 UDP glucose c => 24 CMP_c + 0.001 glucose substituted lipoteichoic acid + 72 H plus c + 24 UDP_c  (cytosol)
   Genes: GenBank_sulfatase_Clo1313_2059 or GenBank_sulfatase_Clo1313_2170

22. CDP-diacylglycerol-serine O-phosphatidyltransferase (CDGSOT), EC 2.7.8.8
   0.001 cpd11427_c + L Serine c <=> CMP_c + 0.001 L-1-phosphatidylserine  (cytosol)

23. Phosphatidylserine decarboxylase (PHSD)
   H plus c + 0.001 L-1-phosphatidylserine => CO2_c + 0.001 phosphatidylethanolamine  (cytosol)

24. CTP,CTP,ATP:tRNA cytidylyl,cytidylyl,adenylyltransferase (TRNACCAT), EC 2.7.7.72
   ATP_c + 2 CTP_c + 3 H plus c + cpd28576_c => 3 PPi_c + cpd28600_c  (cytosol)
   Genes: GenBank_polynucleotide_adenylyltransferase/metal_dependent_phosphohydrolase_Clo1313_0859 or GenBank_CBS_domain_containing_protein_Clo1313_1539

25. PPi:D-fructose-6-phosphate 6-phosphotransferase (F6PPT), EC 2.7.1.56, 2.7.1.90, 2.7.1.11
   D fructose 6 phosphate c + PPi_c => D fructose 1 6 bisphosphate c + H plus c + Phosphate_c  (cytosol)
   Genes: GenBank_phosphofructokinase_Clo1313_1876 or GenBank_6__phosphofructokinase_Clo1313_0997

26. CTP:tRNA cytidylyltransferase (TRNACTPAT2), EC 2.7.7.72
   CTP_c + 2 H plus c + trnacyt => 6 H2O_c + PPi_c + trnacc  (cytosol)
   Genes: GenBank_polynucleotide_adenylyltransferase/metal_dependent_phosphohydrolase_Clo1313_0859 or GenBank_CBS_domain_containing_protein_Clo1313_1539

27. C. therm biomass objective function for cellulose grown cultures, protein content (protein_biomass)
   0.467783 L Alanyl tRNA c + 0.145908 L Arginyl tRNA c + 0.195193 Asn tRNAAsn c + 0.26154 L Aspartyl tRNAAsp c + 0.0594773 L Cysteinyl tRNACys c + 0.311982 L Glutamyl tRNA Glu c + 0.105122 Gln tRNAGln c + 0.60835 Glycyl tRNAGly c + 0.0546745 L Histidyl tRNAHis c + 0.392866 L Isoleucyl tRNAIle c + 0.400734 L Leucyl tRNA c + 0.374779 L Lysine tRNA Lys c + 0.100388 L Methionyl tRNA c + 0.151182 L Phenylalanyl tRNAPhe c + 0.182683 L Prolyl tRNAPro c + 0.358621 L Seryl tRNASer c + 0.26109 L Threonyl tRNAThr c + 0.0250222 L Tryptophanyl tRNATrp c + 0.136086 L Tyrosyl tRNATyr c + 0.375451 L Valyl tRNAVal c + 6.409 H2O_c + 6.409 ATP_c => 6.409 AMP_c + 6.409 H plus c + 6.409 PPi_c + biomass sub-pseudometabolite, protein component + 0.467783 tRNAAla_c + 0.145908 tRNAArg_c + 0.195193 tRNAAsn_c + 0.26154 tRNAAsp_c + 0.0594773 tRNACys_c + 0.311982 tRNA Glu c + 0.105122 tRNAGln_c + 0.60835 tRNAGly_c + 0.0546745 tRNAHis_c + 0.392866 tRNAIle_c + 0.400734 tRNALeu_c + 0.374779 tRNALys_c + 0.100388 tRNAMet_c + 0.151182 tRNAPhe_c + 0.182683 tRNAPro_c + 0.358621 tRNASer_c + 0.26109 tRNAThr_c + 0.0250222 tRNATrp_c + 0.136086 tRNATyr_c + 0.375451 tRNAVal_c  (cytosol)
   Genes: GenBank_glycoside_hydrolase_family_9_Clo1313_1396 or GenBank_Carbohydrate_binding_family_6_Clo1313_2856 or GenBank_cellulosome_anchoring_protein_cohesin_region_Clo1313_0627 or GenBank_glycoside_hydrolase_family_9_Clo1313_1809 or GenBank_glycoside_hydrolase_family_9_Clo1313_1788 or GenBank_glycoside_hydrolase_family_11_Clo1313_0521 or GenBank_Dockerin_type_1_Clo1313_2202 or GenBank_glycoside_hydrolase_family_8_Clo1313_1960 or GenBank_glycoside_hydrolase_family_9_Clo1313_2189 or GenBank_Dockerin_type_1_Clo1313_1587 or GenBank_cellulosome_anchoring_protein_cohesin_region_Clo1313_0628 or GenBank_glycoside_hydrolase_family_9_Clo1313_1603 or GenBank_glycoside_hydrolase_family_5_Clo1313_1425 or GenBank_Dockerin_type_1_Clo1313_0851 or GenBank_glycoside_hydrolase_family_48_Clo1313_2747 or GenBank_glycoside_hydrolase_family_9_Clo1313_1477 or GenBank_Dockerin_type_1_Clo1313_0399 or GenBank_cellulosome_anchoring_protein_cohesin_region_Clo1313_1487 or GenBank_cellulosome_anchoring_protein_cohesin_region_Clo1313_0629 or GenBank_glycoside_hydrolase_family_18_Clo1313_1959 or GenBank_glycoside_hydrolase_family_9_Clo1313_0400 or GenBank_glycoside_hydrolase_family_9_Clo1313_1694 or GenBank_glycoside_hydrolase_family_5_Clo1313_1701 or GenBank_glycoside_hydrolase_family_9_Clo1313_1808 or GenBank_glycoside_hydrolase_family_16_Clo1313_2022 or GenBank_glycoside_hydrolase_family_10_Clo1313_2530 or GenBank_glycoside_hydrolase_family_9_Clo1313_1955 or GenBank_glycosyl_hydrolase_53_domain_protein_Clo1313_0849 or GenBank_glycoside_hydrolase_family_10_Clo1313_2635 or GenBank_glycoside_hydrolase_family_5_Clo1313_1816 or GenBank_glycoside_hydrolase_family_5_Clo1313_0413 or GenBank_glycoside_hydrolase_family_9_Clo1313_1659 or GenBank_glycoside_hydrolase_family_9_Clo1313_1604 or GenBank_coagulation_factor_5/8_type_domain_protein_Clo1313_1398 or GenBank_glycoside_hydrolase_family_9_Clo1313_0350 or GenBank_Dockerin_type_1_Clo1313_0135 or GenBank_glycoside_hydrolase_family_10_Clo1313_0177 or GenBank_glycoside_hydrolase_family_9_Clo1313_0349 or GenBank_Glucan_endo__1,3__beta__D__glucosidase_Clo1313_0397 or GenBank_Dockerin_type_1_Clo1313_0420 or GenBank_glycoside_hydrolase_family_18_Clo1313_0436 or GenBank_Dockerin_type_1_Clo1313_0685 or GenBank_Dockerin_type_1_Clo1313_1300 or GenBank_glycoside_hydrolase_family_10_Clo1313_1305 or GenBank_glycoside_hydrolase_family_81_Clo1313_1564 or GenBank_glycoside_hydrolase_family_13_domain_protein_Clo1313_1588 or GenBank_Dockerin_type_1_Clo1313_1786 or GenBank_type_3a_cellulose__binding_domain_protein_Clo1313_1817 or GenBank_glycoside_hydrolase_family_3_domain_protein_Clo1313_1904 or GenBank_type_3a_cellulose__binding_domain_protein_Clo1313_1958 or GenBank_type_3a_cellulose__binding_domain_protein_Clo1313_1962 or GenBank_Spore_coat_protein_CotH_Clo1313_1990 or GenBank_Dockerin_type_1_Clo1313_2122 or GenBank_type_3a_cellulose__binding_domain_protein_Clo1313_2173 or GenBank_Spore_coat_protein_CotH_Clo1313_2188 or GenBank_glycoside_hydrolase_family_5_Clo1313_2233 or GenBank_glycoside_hydrolase_15__related_protein_Clo1313_2460 or GenBank_Dockerin_type_1_Clo1313_2564 or GenBank_Dockerin_type_1_Clo1313_2693 or GenBank_glycoside_hydrolase_family_10_Clo1313_2777 or GenBank_Carbohydrate_binding_family_6_Clo1313_2793 or GenBank_glycoside_hydrolase_family_43_Clo1313_2794 or GenBank_glycoside_hydrolase_family_5_Clo1313_2805 or GenBank_glucosyl_hydrolase_family_protein_Clo1313_2826 or GenBank_Dockerin_type_1_Clo1313_2944